Path2Models BMID000000140736: Riboflavin metabolism
Organism: Sphingobium chlorophenolicum L-1
13 reactions and 15 genes.
The model assigns no subsystems; reactions are grouped by the KEGG pathway of their KEGG reaction, so a group may be only a fragment of its pathway. Arrows are two-way because the pipeline did not curate directions.

- H(+) + ATP + flavin mononucleotide <=> diphosphate(3-) + FAD in the intracellular. ATP:FMN adenylyltransferase (EC 2.7.7.2), encoded by Sphch_1129 or MetaCyc_GJJA_1151_MONOMER. KEGG R00161.
- 3 H2O + GTP <=> 2 H(+) + diphosphate(3-) + formate + 2,5-diamino-4-hydroxy-6-(5-phosphonatoribosylamino)pyrimidine(3-) in the intracellular. GTP 7,8-8,9-dihydrolase (diphosphate-forming) (EC 3.5.4.25), encoded by Sphch_2369 or Sphch_3063 or MetaCyc_GJJA_2251_MONOMER. KEGG R00425.
- H(+) + H2O + 2,5-diamino-4-hydroxy-6-(5-phosphonatoribosylamino)pyrimidine(3-) <=> NH4(+) + 5-amino-6-(5-phospho-D-ribosylamino)uracil in the intracellular. 2,5-Diamino-6-hydroxy-4-(5-phosphoribosylamino)-pyrimidine 2-aminohydrolase (EC 3.5.4.26), encoded by Sphch_2371 or MetaCyc_GJJA_2419_MONOMER. KEGG R03459.
- H(+) + 5-amino-6-(5-phospho-D-ribosylamino)uracil + NADPH <=> 5-amino-6-(5-phospho-D-ribitylamino)uracil + NADP(+) in the intracellular. 5-amino-6-(5-phosphoribitylamino)uracil:NADP+ 1'-oxidoreductase (EC 1.1.1.193), encoded by Sphch_2371 or MetaCyc_GJJA_2419_MONOMER. KEGG R03458.
- 5-amino-6-(D-ribitylamino)uracil + phosphate <=> 5-amino-6-(5-phospho-D-ribitylamino)uracil + H2O in the intracellular. R07280 (EC 3.1.3.-), no gene assigned. KEGG R07280.
- 2 H(+) + flavin mononucleotide + NADPH <=> FMNH2 + NADP(+) in the intracellular. FMNH2:NADP+ oxidoreductase (EC 1.5.1.-, 1.5.1.29, 1.5.1.38, 1.5.1.39), no gene assigned. KEGG R05706.
- 5,6-dimethylbenzimidazole + H2O + D-erythrose 4-phosphate(2-) <=> FMNH2 + dioxygen in the intracellular. R09083 (EC 1.14.99.40), encoded by Sphch_3766. KEGG R09083.
- H(+) + 1-deoxy-L-glycero-tetrulose 4-phosphate + formate <=> D-ribulose 5-phosphate(2-) in the intracellular. D-ribulose 5-phosphate formate-lyase (L-3,4-dihydroxybutan-2-one 4-phosphate-forming) (EC 4.1.99.12), encoded by Sphch_2369 or Sphch_3063 or MetaCyc_GJJA_3118_MONOMER or MetaCyc_GJJA_2417_MONOMER. KEGG R07281.
- H2O + flavin mononucleotide <=> riboflavin + phosphate in the intracellular. riboflavin-5-phosphate phosphohydrolase (acid optimum) (EC 3.1.3.-, 3.1.3.2), encoded by Sphch_1752. KEGG R00548.
- H(+) + flavin mononucleotide + ADP <=> riboflavin + ATP in the intracellular. ATP:riboflavin 5'-phosphotransferase (EC 2.7.1.26), encoded by Sphch_1129 or MetaCyc_GJJA_1151_MONOMER. KEGG R00549.
- H(+) + riboflavin + 5-amino-6-(D-ribitylamino)uracil <=> H(+) + 2 6,7-dimethyl-8-(1-D-ribityl)lumazine in the intracellular. 6,7-Dimethyl-8-(1-D-ribityl)lumazine:6,7-dimethyl-8-(1-D-ribityl)lumazine 2,3-butanediyltransferase (EC 2.5.1.9), encoded by Sphch_2370 or MetaCyc_GJJA_2416_MONOMER or MetaCyc_GJJA_2418_MONOMER. KEGG R00066.
- H(+) + 6,7-dimethyl-8-(1-D-ribityl)lumazine + 2 H2O + phosphate <=> H(+) + 1-deoxy-L-glycero-tetrulose 4-phosphate + 5-amino-6-(D-ribitylamino)uracil in the intracellular. 5-amino-6-(D-ribitylamino)uracil butanedionetransferase (EC 2.5.1.78, 2.5.1.9), encoded by Sphch_2368 or MetaCyc_GJJA_2416_MONOMER. KEGG R04457.
- H(+) + CDP + flavin mononucleotide <=> riboflavin + CTP(3-) in the intracellular. CTP:riboflavin 5'-phosphotransferase (EC 2.7.1.161), encoded by Sphch_1129. KEGG R08574.